filtered-Reactions.tbl (DriesClose/Validation-PaRMMoSaHN): L-arginine biosynthesis II (acetyl cycle)
Organism: an organism or community that the file does not name
9 reactions and 9 genes.

reaction | equation | compartment | EC | gene rule | PMID
rxn00414_c0: hydrogen-carbonate:L-glutamine amido-ligase (ADP-forming, carbamate-phosphorylating) | H2O + 2 ATP + L-Glutamine + H2CO3 => 2 H+ + 2 ADP + Phosphate + L-Glutamate + Carbamoylphosphate | cytosol | 6.3.5.5, 2.7.2.9 | (BPNJPA_10590 or BPNJPA_13435) and BPNJPA_10595 | -
rxn00192_c0: Acetyl-CoA:L-glutamate N-acetyltransferase | L-Glutamate + Acetyl-CoA => H+ + CoA + N-Acetyl-L-glutamate | cytosol | 2.3.1.1 | BPNJPA_09915 | -
rxn01917_c0: ATP:N-acetyl-L-glutamate 5-phosphotransferase | ATP + N-Acetyl-L-glutamate <=> ADP + n-acetylglutamyl-phosphate | cytosol | 2.7.2.8 | BPNJPA_09910 | -
rxn02465_c0: N-acetyl-L-glutamate-5-semialdehyde:NADP+ 5-oxidoreductase (phosphrylating) | Phosphate + NADP + 2-Acetamido-5-oxopentanoate <=> H+ + NADPH + n-acetylglutamyl-phosphate | cytosol | 1.2.1.38 | BPNJPA_09925 | -
rxn01636_c0: N2-Acetyl-L-ornithine:L-glutamate N-acetyltransferase | L-Glutamate + N-Acetylornithine => N-Acetyl-L-glutamate + Ornithine | cytosol | 2.3.1.35 | BPNJPA_09915 | -
rxn01637_c0: N2-Acetyl-L-ornithine:2-oxoglutarate aminotransferase | 2-Oxoglutarate + N-Acetylornithine <=> L-Glutamate + 2-Acetamido-5-oxopentanoate | cytosol | 2.6.1.11, 2.6.1.69 | BPNJPA_09905 | -
rxn01434_c0: L-Citrulline:L-aspartate ligase (AMP-forming) | ATP + L-Aspartate + Citrulline => 2 H+ + AMP + PPi + L-Argininosuccinate | cytosol | 6.3.4.5 | BPNJPA_09945 | -
rxn00802_c0: 2-(Nomega-L-arginino)succinate arginine-lyase (fumarate-forming) | L-Argininosuccinate <=> L-Arginine + Fumarate | cytosol | 4.3.2.1 | BPNJPA_05030 | -
rxn07456_c0: rxn07456 | NH3 + 2 ATP + H2CO3 => 2 H+ + 2 ADP + Phosphate + Carbamoylphosphate | cytosol | 6.3.5.5, 2.7.2.9 | (BPNJPA_10590 or BPNJPA_13435) and BPNJPA_10595 | -